CL_bin_20_pep (JianfengLiu1/Biohydrogen_GEMs_iMeta): Cysteine Metabolism
Organism: an organism or community that the file does not name
5 reactions and 5 genes.
The model file names no subsystems; reactions are grouped by the subsystem or pathway that their identifiers have in BiGG, VMH, KEGG or MetaCyc, so a group may be only a fragment of its pathway.

1. Alanyl aminopeptidase (cys-gly) (AMPTASECG), EC 3.4.11.1, 3.4.11.2, 3.4.11.23, 3.4.13.-, 3.4.13.18
   Cys Gly + H2O => L-Cysteine + Glycine  (cytosol)
   Genes: CL_bin_20_GM001001
   Rhea 28783, 28784; KEGG R00899; MetaNetX MNXR95828

2. Cysteine Desulfhydrase (CYSDS), EC 4.4.1.1, 4.4.1.28, 4.4.1.8
   L-Cysteine + H2O => Hydrogen sulfide + Ammonium + Pyruvate  (cytosol)
   Genes: CL_bin_20_GM000981
   Rhea 24931, 24932; KEGG R00782; MetaNetX MNXR96994

3. Cysteine synthase (CYSS), EC 2.5.1.47, 2.5.1.65
   O-Acetyl-L-serine + Hydrogen sulfide => Acetate + L-Cysteine + H+  (cytosol)
   Genes: CL_bin_20_GM000113
   Rhea 14829, 14830; KEGG R00897; MetaNetX MNXR97007

4. Sulfate adenyltransferase (SADT2), EC 2.7.7.4
   ATP + GTP + H2O + Sulfate => Adenosine 5'-phosphosulfate + GDP + Phosphate + Diphosphate  (cytosol)
   Genes: CL_bin_20_GM001270
   MetaNetX MNXR104241

5. Serine O-acetyltransferase (SERAT), EC 2.3.1.30
   Acetyl-CoA + L-Serine <=> O-Acetyl-L-serine + CoA  (cytosol)
   Genes: CL_bin_20_GM000112
   Rhea 24560, 24561; KEGG R00586; MetaNetX MNXR104275